Model Exported from COBRA Toolbox (emilpaulitz/PCM): lipid remodeling, cold stress (part 2 of 2)
Organism: an organism or community that the file does not name
154 reactions and 2 genes.

reaction | equation | compartment | EC | gene rule | PMID
phytyl ester synthase | [FA0705] CoA 16:1(7Z) [cis-hexadec-7-enoyl-CoA] [chloroplastMembrane] + [GL0201] DG(18:2(9Z,12Z)/18:2(9Z,12Z)) [chloroplastMembrane] → Coenzyme A [chloroplast] + [GL0301] TG(16:1(7Z)_18:2(9Z,12Z)_18:2(9Z,12Z)) [plastoglobuli] | several | 2.3.1.- | ATAre_2_1G50680 or ATAre_2_3G35700 | -
phytyl ester synthase | [FA0705] CoA 16:1(7Z) [cis-hexadec-7-enoyl-CoA] [chloroplastMembrane] + [GL0201] DG(18:3(9Z,12Z,15Z)/18:3(9Z,12Z,15Z)) [chloroplastMembrane] → Coenzyme A [chloroplast] + [GL0301] TG(18:3(9Z,12Z,15Z)/18:3(9Z,12Z,15Z)/16:1(7Z)) [plastoglobuli] | several | 2.3.1.- | ATAre_2_1G50680 or ATAre_2_3G35700 | -
phytyl ester synthase | [FA0705] CoA 16:2(7Z,10Z) [(7Z,10Z)-Hexadecadienoyl-CoA] [chloroplastMembrane] + [GL0201] DG(16:0/16:0) [chloroplastMembrane] → Coenzyme A [chloroplast] + [GL0301] TG(16:0/16:0/16:2(7Z,10Z)) [plastoglobuli] | several | 2.3.1.- | ATAre_2_1G50680 or ATAre_2_3G35700 | -
phytyl ester synthase | [FA0706] 16:0-acp [Hexadecanoyl-[acyl-carrier-protein]] [chloroplast] + [GL0201] DG(16:1(7Z)_16:2(7Z,10Z)) [chloroplastMembrane] → holo-[acyl-carrier-protein] [chloroplast] + [GL0301] TG(16:0_16:1(7Z)_16:2(7Z,10Z)) [plastoglobuli] | several | 2.3.1.- | ATAre_2_1G50680 or ATAre_2_3G35700 | -
phytyl ester synthase | [FA0705] CoA 16:2(7Z,10Z) [(7Z,10Z)-Hexadecadienoyl-CoA] [chloroplastMembrane] + [GL0201] DG(16:1(7Z)_16:0) [chloroplastMembrane] → Coenzyme A [chloroplast] + [GL0301] TG(16:0_16:1(7Z)_16:2(7Z,10Z)) [plastoglobuli] | several | 2.3.1.- | ATAre_2_1G50680 or ATAre_2_3G35700 | -
phytyl ester synthase | [FA0705] CoA 16:2(7Z,10Z) [(7Z,10Z)-Hexadecadienoyl-CoA] [chloroplastMembrane] + [GL0201] DG(16:1(7Z)/16:1(7Z)) [chloroplastMembrane] → Coenzyme A [chloroplast] + [GL0301] TG(16:1(7Z)_16:1(7Z)_16:2(7Z,10Z)) [plastoglobuli] | several | 2.3.1.- | ATAre_2_1G50680 or ATAre_2_3G35700 | -
phytyl ester synthase | [FA0705] CoA 16:2(7Z,10Z) [(7Z,10Z)-Hexadecadienoyl-CoA] [chloroplastMembrane] + [GL0201] DG(16:1(7Z)_16:2(7Z,10Z)) [chloroplastMembrane] → Coenzyme A [chloroplast] + [GL0301] TG(16:1(7Z)_16:2(7Z,10Z)_16:2(7Z,10Z)) [plastoglobuli] | several | 2.3.1.- | ATAre_2_1G50680 or ATAre_2_3G35700 | -
phytyl ester synthase | [FA0705] CoA 16:2(7Z,10Z) [(7Z,10Z)-Hexadecadienoyl-CoA] [chloroplastMembrane] + [GL0201] DG(16:2(7Z,10Z)/16:2(7Z,10Z)) [chloroplastMembrane] → Coenzyme A [chloroplast] + [GL0301] TG(16:2(7Z,10Z)/16:2(7Z,10Z)/16:2(7Z,10Z)) [plastoglobuli] | several | 2.3.1.- | ATAre_2_1G50680 or ATAre_2_3G35700 | -
phytyl ester synthase | [FA0705] CoA 16:2(7Z,10Z) [(7Z,10Z)-Hexadecadienoyl-CoA] [chloroplastMembrane] + [GL0201] DG(16:2(7Z,10Z)/16:3(7Z,10Z,13Z)) [chloroplastMembrane] → Coenzyme A [chloroplast] + [GL0301] TG(16:2(7Z,10Z)_16:2(7Z,10Z)_16:3(7Z,10Z,13Z)) [plastoglobuli] | several | 2.3.1.- | ATAre_2_1G50680 or ATAre_2_3G35700 | -
phytyl ester synthase | [FA0705] CoA 16:2(7Z,10Z) [(7Z,10Z)-Hexadecadienoyl-CoA] [chloroplastMembrane] + [GL0201] DG(18:1(9Z)/16:0), prokaryotic [chloroplastMembrane] → Coenzyme A [chloroplast] + [GL0301] TG(16:0_16:2(7Z,10Z)_18:1(9Z)) [plastoglobuli] | several | 2.3.1.- | ATAre_2_1G50680 or ATAre_2_3G35700 | -
phytyl ester synthase | [FA0705] CoA 16:2(7Z,10Z) [(7Z,10Z)-Hexadecadienoyl-CoA] [chloroplastMembrane] + [GL0201] DG(18:1(9Z)/16:1(7Z)), prokaryotic [chloroplastMembrane] → Coenzyme A [chloroplast] + [GL0301] TG(16:1(7Z)_16:2(7Z,10Z)_18:1(9Z)) [plastoglobuli] | several | 2.3.1.- | ATAre_2_1G50680 or ATAre_2_3G35700 | -
phytyl ester synthase | [FA0705] CoA 16:2(7Z,10Z) [(7Z,10Z)-Hexadecadienoyl-CoA] [chloroplastMembrane] + [GL0201] DG(16:0/18:3(9Z,12Z,15Z)), eukaryotic [chloroplastMembrane] → Coenzyme A [chloroplast] + [GL0301] TG(16:0_16:2(7Z,10Z)_18:3(9Z,12Z,15Z)) [plastoglobuli] | several | 2.3.1.- | ATAre_2_1G50680 or ATAre_2_3G35700 | -
phytyl ester synthase | [FA0705] CoA 16:2(7Z,10Z) [(7Z,10Z)-Hexadecadienoyl-CoA] [chloroplastMembrane] + [GL0201] DG(18:1(9Z)/16:2(7Z,10Z)), prokaryotic [chloroplastMembrane] → Coenzyme A [chloroplast] + [GL0301] TG(16:2(7Z,10Z)_16:2(7Z,10Z)_18:1(9Z)) [plastoglobuli] | several | 2.3.1.- | ATAre_2_1G50680 or ATAre_2_3G35700 | -
phytyl ester synthase | [FA0705] CoA 16:2(7Z,10Z) [(7Z,10Z)-Hexadecadienoyl-CoA] [chloroplastMembrane] + [GL0201] DG(18:2(9Z,12Z)/16:1(7Z)), prokaryotic [chloroplastMembrane] → Coenzyme A [chloroplast] + [GL0301] TG(16:1(7Z)_16:2(7Z,10Z)_18:2(9Z,12Z)) [plastoglobuli] | several | 2.3.1.- | ATAre_2_1G50680 or ATAre_2_3G35700 | -
phytyl ester synthase | [FA0706] 16:0-acp [Hexadecanoyl-[acyl-carrier-protein]] [chloroplast] + [GL0201] DG(16:2(7Z,10Z)/16:2(7Z,10Z)) [chloroplastMembrane] → holo-[acyl-carrier-protein] [chloroplast] + [GL0301] TG(16:2(7Z,10Z)/16:2(7Z,10Z)/16:0) [plastoglobuli] | several | 2.3.1.- | ATAre_2_1G50680 or ATAre_2_3G35700 | -
phytyl ester synthase | [FA0705] CoA 16:2(7Z,10Z) [(7Z,10Z)-Hexadecadienoyl-CoA] [chloroplastMembrane] + [GL0201] DG(18:2(9Z,12Z)/16:2(7Z,10Z)), prokaryotic [chloroplastMembrane] → Coenzyme A [chloroplast] + [GL0301] TG(16:2(7Z,10Z)_16:2(7Z,10Z)_18:2(9Z,12Z)) [plastoglobuli] | several | 2.3.1.- | ATAre_2_1G50680 or ATAre_2_3G35700 | -
phytyl ester synthase | [FA0705] CoA 16:2(7Z,10Z) [(7Z,10Z)-Hexadecadienoyl-CoA] [chloroplastMembrane] + [GL0201] DG(18:2(9Z,12Z)/16:3(7Z,10Z,13Z)), prokaryotic [chloroplastMembrane] → Coenzyme A [chloroplast] + [GL0301] TG(16:2(7Z,10Z)_16:3(7Z,10Z,13Z)_18:2(9Z,12Z)) [plastoglobuli] | several | 2.3.1.- | ATAre_2_1G50680 or ATAre_2_3G35700 | -
phytyl ester synthase | [FA0705] CoA 16:2(7Z,10Z) [(7Z,10Z)-Hexadecadienoyl-CoA] [chloroplastMembrane] + [GL0201] DG(18:3(9Z,12Z,15Z)/16:2(7Z,10Z)), prokaryotic [chloroplastMembrane] → Coenzyme A [chloroplast] + [GL0301] TG(16:2(7Z,10Z)_16:2(7Z,10Z)_18:3(9Z,12Z,15Z)) [plastoglobuli] | several | 2.3.1.- | ATAre_2_1G50680 or ATAre_2_3G35700 | -
phytyl ester synthase | [FA0705] CoA 16:2(7Z,10Z) [(7Z,10Z)-Hexadecadienoyl-CoA] [chloroplastMembrane] + [GL0201] DG(18:3(9Z,12Z,15Z)/16:3(7Z,10Z,13Z)), prokaryotic [chloroplastMembrane] → Coenzyme A [chloroplast] + [GL0301] TG(16:2(7Z,10Z)_16:3(7Z,10Z,13Z)_18:3(9Z,12Z,15Z)) [plastoglobuli] | several | 2.3.1.- | ATAre_2_1G50680 or ATAre_2_3G35700 | -
phytyl ester synthase | [FA0705] CoA 16:2(7Z,10Z) [(7Z,10Z)-Hexadecadienoyl-CoA] [chloroplastMembrane] + [GL0201] DG(18:1(9Z)_18:2(9Z,12Z)) [chloroplastMembrane] → Coenzyme A [chloroplast] + [GL0301] TG(16:2(7Z,10Z)_18:1(9Z)_18:2(9Z,12Z)) [plastoglobuli] | several | 2.3.1.- | ATAre_2_1G50680 or ATAre_2_3G35700 | -
phytyl ester synthase | [FA0705] CoA 16:2(7Z,10Z) [(7Z,10Z)-Hexadecadienoyl-CoA] [chloroplastMembrane] + [GL0201] DG(18:2(9Z,12Z)/18:2(9Z,12Z)) [chloroplastMembrane] → Coenzyme A [chloroplast] + [GL0301] TG(16:2(7Z,10Z)_18:2(9Z,12Z)_18:2(9Z,12Z)) [plastoglobuli] | several | 2.3.1.- | ATAre_2_1G50680 or ATAre_2_3G35700 | -
phytyl ester synthase | [FA0705] CoA 16:2(7Z,10Z) [(7Z,10Z)-Hexadecadienoyl-CoA] [chloroplastMembrane] + [GL0201] DG(18:3(9Z,12Z,15Z)/18:3(9Z,12Z,15Z)) [chloroplastMembrane] → Coenzyme A [chloroplast] + [GL0301] TG(16:2(7Z,10Z)_18:3(9Z,12Z,15Z)_18:3(9Z,12Z,15Z)) [plastoglobuli] | several | 2.3.1.- | ATAre_2_1G50680 or ATAre_2_3G35700 | -
phytyl ester synthase | [FA0705] CoA 16:3(7Z,10Z,13Z) [(7Z,10Z,13Z)-Hexadecatrienoyl-CoA] [chloroplastMembrane] + [GL0201] DG(16:0/16:0) [chloroplastMembrane] → Coenzyme A [chloroplast] + [GL0301] TG(16:0/16:0/16:3(7Z,10Z,13Z)) [plastoglobuli] | several | 2.3.1.- | ATAre_2_1G50680 or ATAre_2_3G35700 | -
phytyl ester synthase | [FA0705] CoA 16:3(7Z,10Z,13Z) [(7Z,10Z,13Z)-Hexadecatrienoyl-CoA] [chloroplastMembrane] + [GL0201] DG(16:1(7Z)_16:0) [chloroplastMembrane] → Coenzyme A [chloroplast] + [GL0301] TG(16:1(7Z)/16:0/16:3(7Z,10Z,13Z)) [plastoglobuli] | several | 2.3.1.- | ATAre_2_1G50680 or ATAre_2_3G35700 | -
phytyl ester synthase | [FA0706] 16:0-acp [Hexadecanoyl-[acyl-carrier-protein]] [chloroplast] + [GL0201] DG(16:2(7Z,10Z)/16:3(7Z,10Z,13Z)) [chloroplastMembrane] → holo-[acyl-carrier-protein] [chloroplast] + [GL0301] TG(16:2(7Z,10Z)/16:3(7Z,10Z,13Z)/16:0) [plastoglobuli] | several | 2.3.1.- | ATAre_2_1G50680 or ATAre_2_3G35700 | -
phytyl ester synthase | [FA0705] CoA 16:3(7Z,10Z,13Z) [(7Z,10Z,13Z)-Hexadecatrienoyl-CoA] [chloroplastMembrane] + [GL0201] DG(16:1(7Z)/16:1(7Z)) [chloroplastMembrane] → Coenzyme A [chloroplast] + [GL0301] TG(16:1(7Z)/16:1(7Z)/16:3(7Z,10Z,13Z)) [plastoglobuli] | several | 2.3.1.- | ATAre_2_1G50680 or ATAre_2_3G35700 | -
phytyl ester synthase | [FA0705] CoA 16:3(7Z,10Z,13Z) [(7Z,10Z,13Z)-Hexadecatrienoyl-CoA] [chloroplastMembrane] + [GL0201] DG(16:1(7Z)_16:2(7Z,10Z)) [chloroplastMembrane] → Coenzyme A [chloroplast] + [GL0301] TG(16:1(7Z)_16:2(7Z,10Z)_16:3(7Z,10Z,13Z)) [plastoglobuli] | several | 2.3.1.- | ATAre_2_1G50680 or ATAre_2_3G35700 | -
phytyl ester synthase | [FA0705] CoA 16:3(7Z,10Z,13Z) [(7Z,10Z,13Z)-Hexadecatrienoyl-CoA] [chloroplastMembrane] + [GL0201] DG(16:2(7Z,10Z)/16:2(7Z,10Z)) [chloroplastMembrane] → Coenzyme A [chloroplast] + [GL0301] TG(16:2(7Z,10Z)_16:2(7Z,10Z)_16:3(7Z,10Z,13Z)) [plastoglobuli] | several | 2.3.1.- | ATAre_2_1G50680 or ATAre_2_3G35700 | -
phytyl ester synthase | [FA0705] CoA 16:3(7Z,10Z,13Z) [(7Z,10Z,13Z)-Hexadecatrienoyl-CoA] [chloroplastMembrane] + [GL0201] DG(16:2(7Z,10Z)/16:3(7Z,10Z,13Z)) [chloroplastMembrane] → Coenzyme A [chloroplast] + [GL0301] TG(16:2(7Z,10Z)/16:3(7Z,10Z,13Z)/16:3(7Z,10Z,13Z)) [plastoglobuli] | several | 2.3.1.- | ATAre_2_1G50680 or ATAre_2_3G35700 | -
phytyl ester synthase | [FA0705] CoA 16:3(7Z,10Z,13Z) [(7Z,10Z,13Z)-Hexadecatrienoyl-CoA] [chloroplastMembrane] + [GL0201] DG(18:1(9Z)/16:0), prokaryotic [chloroplastMembrane] → Coenzyme A [chloroplast] + [GL0301] TG(18:1(9Z)/16:0/16:3(7Z,10Z,13Z)) [plastoglobuli] | several | 2.3.1.- | ATAre_2_1G50680 or ATAre_2_3G35700 | -
phytyl ester synthase | [FA0705] CoA 16:3(7Z,10Z,13Z) [(7Z,10Z,13Z)-Hexadecatrienoyl-CoA] [chloroplastMembrane] + [GL0201] DG(18:1(9Z)/16:1(7Z)), prokaryotic [chloroplastMembrane] → Coenzyme A [chloroplast] + [GL0301] TG(18:1(9Z)/16:1(7Z)/16:3(7Z,10Z,13Z)) [plastoglobuli] | several | 2.3.1.- | ATAre_2_1G50680 or ATAre_2_3G35700 | -
phytyl ester synthase | [FA0705] CoA 16:3(7Z,10Z,13Z) [(7Z,10Z,13Z)-Hexadecatrienoyl-CoA] [chloroplastMembrane] + [GL0201] DG(16:0/18:3(9Z,12Z,15Z)), eukaryotic [chloroplastMembrane] → Coenzyme A [chloroplast] + [GL0301] TG(16:0_16:3(7Z,10Z,13Z)_18:3(9Z,12Z,15Z)) [plastoglobuli] | several | 2.3.1.- | ATAre_2_1G50680 or ATAre_2_3G35700 | -
phytyl ester synthase | [FA0705] CoA 16:3(7Z,10Z,13Z) [(7Z,10Z,13Z)-Hexadecatrienoyl-CoA] [chloroplastMembrane] + [GL0201] DG(18:1(9Z)/16:2(7Z,10Z)), prokaryotic [chloroplastMembrane] → Coenzyme A [chloroplast] + [GL0301] TG(16:2(7Z,10Z)_16:3(7Z,10Z,13Z)_18:1(9Z)) [plastoglobuli] | several | 2.3.1.- | ATAre_2_1G50680 or ATAre_2_3G35700 | -
phytyl ester synthase | [FA0705] CoA 16:3(7Z,10Z,13Z) [(7Z,10Z,13Z)-Hexadecatrienoyl-CoA] [chloroplastMembrane] + [GL0201] DG(18:2(9Z,12Z)/16:1(7Z)), prokaryotic [chloroplastMembrane] → Coenzyme A [chloroplast] + [GL0301] TG(16:1(7Z)_16:3(7Z,10Z,13Z)_18:2(9Z,12Z)) [plastoglobuli] | several | 2.3.1.- | ATAre_2_1G50680 or ATAre_2_3G35700 | -
phytyl ester synthase | [FA0705] CoA 16:3(7Z,10Z,13Z) [(7Z,10Z,13Z)-Hexadecatrienoyl-CoA] [chloroplastMembrane] + [GL0201] DG(18:2(9Z,12Z)/16:2(7Z,10Z)), prokaryotic [chloroplastMembrane] → Coenzyme A [chloroplast] + [GL0301] TG(16:2(7Z,10Z)_16:3(7Z,10Z,13Z)_18:2(9Z,12Z)) [plastoglobuli] | several | 2.3.1.- | ATAre_2_1G50680 or ATAre_2_3G35700 | -
phytyl ester synthase | [FA0706] 16:0-acp [Hexadecanoyl-[acyl-carrier-protein]] [chloroplast] + [GL0201] DG(18:1(9Z)/16:0), prokaryotic [chloroplastMembrane] → holo-[acyl-carrier-protein] [chloroplast] + [GL0301] TG(16:0_16:0_18:1(9Z)) [plastoglobuli] | several | 2.3.1.- | ATAre_2_1G50680 or ATAre_2_3G35700 | -
phytyl ester synthase | [FA0705] CoA 16:3(7Z,10Z,13Z) [(7Z,10Z,13Z)-Hexadecatrienoyl-CoA] [chloroplastMembrane] + [GL0201] DG(18:2(9Z,12Z)/16:3(7Z,10Z,13Z)), prokaryotic [chloroplastMembrane] → Coenzyme A [chloroplast] + [GL0301] TG(18:2(9Z,12Z)/16:3(7Z,10Z,13Z)/16:3(7Z,10Z,13Z)) [plastoglobuli] | several | 2.3.1.- | ATAre_2_1G50680 or ATAre_2_3G35700 | -
phytyl ester synthase | [FA0705] CoA 16:3(7Z,10Z,13Z) [(7Z,10Z,13Z)-Hexadecatrienoyl-CoA] [chloroplastMembrane] + [GL0201] DG(18:3(9Z,12Z,15Z)/16:2(7Z,10Z)), prokaryotic [chloroplastMembrane] → Coenzyme A [chloroplast] + [GL0301] TG(16:2(7Z,10Z)_16:3(7Z,10Z,13Z)_18:3(9Z,12Z,15Z)) [plastoglobuli] | several | 2.3.1.- | ATAre_2_1G50680 or ATAre_2_3G35700 | -
phytyl ester synthase | [FA0705] CoA 16:3(7Z,10Z,13Z) [(7Z,10Z,13Z)-Hexadecatrienoyl-CoA] [chloroplastMembrane] + [GL0201] DG(18:3(9Z,12Z,15Z)/16:3(7Z,10Z,13Z)), prokaryotic [chloroplastMembrane] → Coenzyme A [chloroplast] + [GL0301] TG(18:3(9Z,12Z,15Z)/16:3(7Z,10Z,13Z)/16:3(7Z,10Z,13Z)) [plastoglobuli] | several | 2.3.1.- | ATAre_2_1G50680 or ATAre_2_3G35700 | -
phytyl ester synthase | [FA0705] CoA 16:3(7Z,10Z,13Z) [(7Z,10Z,13Z)-Hexadecatrienoyl-CoA] [chloroplastMembrane] + [GL0201] DG(18:1(9Z)_18:2(9Z,12Z)) [chloroplastMembrane] → Coenzyme A [chloroplast] + [GL0301] TG(16:3(7Z,10Z,13Z)_18:1(9Z)_18:2(9Z,12Z)) [plastoglobuli] | several | 2.3.1.- | ATAre_2_1G50680 or ATAre_2_3G35700 | -
phytyl ester synthase | [FA0705] CoA 16:3(7Z,10Z,13Z) [(7Z,10Z,13Z)-Hexadecatrienoyl-CoA] [chloroplastMembrane] + [GL0201] DG(18:2(9Z,12Z)/18:2(9Z,12Z)) [chloroplastMembrane] → Coenzyme A [chloroplast] + [GL0301] TG(16:3(7Z,10Z,13Z)_18:2(9Z,12Z)_18:2(9Z,12Z)) [plastoglobuli] | several | 2.3.1.- | ATAre_2_1G50680 or ATAre_2_3G35700 | -
phytyl ester synthase | [FA0705] CoA 16:3(7Z,10Z,13Z) [(7Z,10Z,13Z)-Hexadecatrienoyl-CoA] [chloroplastMembrane] + [GL0201] DG(18:3(9Z,12Z,15Z)/18:3(9Z,12Z,15Z)) [chloroplastMembrane] → Coenzyme A [chloroplast] + [GL0301] TG(16:3(7Z,10Z,13Z)_18:3(9Z,12Z,15Z)_18:3(9Z,12Z,15Z)) [plastoglobuli] | several | 2.3.1.- | ATAre_2_1G50680 or ATAre_2_3G35700 | -
phytyl ester synthase | [FA0706] 18:0-acp [Stearoyl-(acyl-carrier-protein)] [chloroplast] + [GL0201] DG(16:0/16:0) [chloroplastMembrane] → holo-[acyl-carrier-protein] [chloroplast] + [GL0301] TG(16:0/16:0/18:0) [plastoglobuli] | several | 2.3.1.- | ATAre_2_1G50680 or ATAre_2_3G35700 | -
phytyl ester synthase | [FA0706] 18:0-acp [Stearoyl-(acyl-carrier-protein)] [chloroplast] + [GL0201] DG(16:1(7Z)_16:0) [chloroplastMembrane] → holo-[acyl-carrier-protein] [chloroplast] + [GL0301] TG(16:1(7Z)/16:0/18:0) [plastoglobuli] | several | 2.3.1.- | ATAre_2_1G50680 or ATAre_2_3G35700 | -
phytyl ester synthase | [FA0706] 18:0-acp [Stearoyl-(acyl-carrier-protein)] [chloroplast] + [GL0201] DG(16:1(7Z)/16:1(7Z)) [chloroplastMembrane] → holo-[acyl-carrier-protein] [chloroplast] + [GL0301] TG(16:1(7Z)/16:1(7Z)/18:0) [plastoglobuli] | several | 2.3.1.- | ATAre_2_1G50680 or ATAre_2_3G35700 | -
phytyl ester synthase | [FA0706] 16:0-acp [Hexadecanoyl-[acyl-carrier-protein]] [chloroplast] + [GL0201] DG(18:1(9Z)/16:1(7Z)), prokaryotic [chloroplastMembrane] → holo-[acyl-carrier-protein] [chloroplast] + [GL0301] TG(16:0_16:1(7Z)_18:1(9Z)) [plastoglobuli] | several | 2.3.1.- | ATAre_2_1G50680 or ATAre_2_3G35700 | -
phytyl ester synthase | [FA0706] 18:0-acp [Stearoyl-(acyl-carrier-protein)] [chloroplast] + [GL0201] DG(16:1(7Z)_16:2(7Z,10Z)) [chloroplastMembrane] → holo-[acyl-carrier-protein] [chloroplast] + [GL0301] TG(16:1(7Z)/16:2(7Z,10Z)/18:0) [plastoglobuli] | several | 2.3.1.- | ATAre_2_1G50680 or ATAre_2_3G35700 | -
phytyl ester synthase | [FA0706] 18:0-acp [Stearoyl-(acyl-carrier-protein)] [chloroplast] + [GL0201] DG(16:2(7Z,10Z)/16:2(7Z,10Z)) [chloroplastMembrane] → holo-[acyl-carrier-protein] [chloroplast] + [GL0301] TG(16:2(7Z,10Z)/16:2(7Z,10Z)/18:0) [plastoglobuli] | several | 2.3.1.- | ATAre_2_1G50680 or ATAre_2_3G35700 | -
phytyl ester synthase | [FA0706] 18:0-acp [Stearoyl-(acyl-carrier-protein)] [chloroplast] + [GL0201] DG(16:2(7Z,10Z)/16:3(7Z,10Z,13Z)) [chloroplastMembrane] → holo-[acyl-carrier-protein] [chloroplast] + [GL0301] TG(16:2(7Z,10Z)/16:3(7Z,10Z,13Z)/18:0) [plastoglobuli] | several | 2.3.1.- | ATAre_2_1G50680 or ATAre_2_3G35700 | -
phytyl ester synthase | [FA0706] 18:0-acp [Stearoyl-(acyl-carrier-protein)] [chloroplast] + [GL0201] DG(18:1(9Z)/16:0), prokaryotic [chloroplastMembrane] → holo-[acyl-carrier-protein] [chloroplast] + [GL0301] TG(18:1(9Z)/16:0/18:0) [plastoglobuli] | several | 2.3.1.- | ATAre_2_1G50680 or ATAre_2_3G35700 | -
phytyl ester synthase | [FA0706] 18:0-acp [Stearoyl-(acyl-carrier-protein)] [chloroplast] + [GL0201] DG(18:1(9Z)/16:1(7Z)), prokaryotic [chloroplastMembrane] → holo-[acyl-carrier-protein] [chloroplast] + [GL0301] TG(18:1(9Z)/16:1(7Z)/18:0) [plastoglobuli] | several | 2.3.1.- | ATAre_2_1G50680 or ATAre_2_3G35700 | -
phytyl ester synthase | [FA0706] 18:0-acp [Stearoyl-(acyl-carrier-protein)] [chloroplast] + [GL0201] DG(16:0/18:3(9Z,12Z,15Z)), eukaryotic [chloroplastMembrane] → holo-[acyl-carrier-protein] [chloroplast] + [GL0301] TG(16:0/18:3(9Z,12Z,15Z)/18:0) [plastoglobuli] | several | 2.3.1.- | ATAre_2_1G50680 or ATAre_2_3G35700 | -
phytyl ester synthase | [FA0706] 18:0-acp [Stearoyl-(acyl-carrier-protein)] [chloroplast] + [GL0201] DG(18:1(9Z)/16:2(7Z,10Z)), prokaryotic [chloroplastMembrane] → holo-[acyl-carrier-protein] [chloroplast] + [GL0301] TG(18:1(9Z)/16:2(7Z,10Z)/18:0) [plastoglobuli] | several | 2.3.1.- | ATAre_2_1G50680 or ATAre_2_3G35700 | -
phytyl ester synthase | [FA0706] 18:0-acp [Stearoyl-(acyl-carrier-protein)] [chloroplast] + [GL0201] DG(18:2(9Z,12Z)/16:1(7Z)), prokaryotic [chloroplastMembrane] → holo-[acyl-carrier-protein] [chloroplast] + [GL0301] TG(18:2(9Z,12Z)/16:1(7Z)/18:0) [plastoglobuli] | several | 2.3.1.- | ATAre_2_1G50680 or ATAre_2_3G35700 | -
phytyl ester synthase | [FA0706] 18:0-acp [Stearoyl-(acyl-carrier-protein)] [chloroplast] + [GL0201] DG(18:2(9Z,12Z)/16:2(7Z,10Z)), prokaryotic [chloroplastMembrane] → holo-[acyl-carrier-protein] [chloroplast] + [GL0301] TG(18:2(9Z,12Z)/16:2(7Z,10Z)/18:0) [plastoglobuli] | several | 2.3.1.- | ATAre_2_1G50680 or ATAre_2_3G35700 | -
phytyl ester synthase | [FA0706] 18:0-acp [Stearoyl-(acyl-carrier-protein)] [chloroplast] + [GL0201] DG(18:2(9Z,12Z)/16:3(7Z,10Z,13Z)), prokaryotic [chloroplastMembrane] → holo-[acyl-carrier-protein] [chloroplast] + [GL0301] TG(18:2(9Z,12Z)/16:3(7Z,10Z,13Z)/18:0) [plastoglobuli] | several | 2.3.1.- | ATAre_2_1G50680 or ATAre_2_3G35700 | -
phytyl ester synthase | [FA0706] 16:0-acp [Hexadecanoyl-[acyl-carrier-protein]] [chloroplast] + [GL0201] DG(16:0/18:3(9Z,12Z,15Z)), eukaryotic [chloroplastMembrane] → holo-[acyl-carrier-protein] [chloroplast] + [GL0301] TG(16:0_16:0_18:3(9Z,12Z,15Z)) [plastoglobuli] | several | 2.3.1.- | ATAre_2_1G50680 or ATAre_2_3G35700 | -
phytyl ester synthase | [FA0706] 18:0-acp [Stearoyl-(acyl-carrier-protein)] [chloroplast] + [GL0201] DG(18:3(9Z,12Z,15Z)/16:2(7Z,10Z)), prokaryotic [chloroplastMembrane] → holo-[acyl-carrier-protein] [chloroplast] + [GL0301] TG(18:3(9Z,12Z,15Z)/16:2(7Z,10Z)/18:0) [plastoglobuli] | several | 2.3.1.- | ATAre_2_1G50680 or ATAre_2_3G35700 | -
phytyl ester synthase | [FA0706] 18:0-acp [Stearoyl-(acyl-carrier-protein)] [chloroplast] + [GL0201] DG(18:3(9Z,12Z,15Z)/16:3(7Z,10Z,13Z)), prokaryotic [chloroplastMembrane] → holo-[acyl-carrier-protein] [chloroplast] + [GL0301] TG(18:3(9Z,12Z,15Z)/16:3(7Z,10Z,13Z)/18:0) [plastoglobuli] | several | 2.3.1.- | ATAre_2_1G50680 or ATAre_2_3G35700 | -
phytyl ester synthase | [FA0706] 18:0-acp [Stearoyl-(acyl-carrier-protein)] [chloroplast] + [GL0201] DG(18:1(9Z)_18:2(9Z,12Z)) [chloroplastMembrane] → holo-[acyl-carrier-protein] [chloroplast] + [GL0301] TG(18:1(9Z)/18:2(9Z,12Z)/18:0) [plastoglobuli] | several | 2.3.1.- | ATAre_2_1G50680 or ATAre_2_3G35700 | -
phytyl ester synthase | [FA0706] 18:0-acp [Stearoyl-(acyl-carrier-protein)] [chloroplast] + [GL0201] DG(18:2(9Z,12Z)/18:2(9Z,12Z)) [chloroplastMembrane] → holo-[acyl-carrier-protein] [chloroplast] + [GL0301] TG(18:2(9Z,12Z)/18:2(9Z,12Z)/18:0) [plastoglobuli] | several | 2.3.1.- | ATAre_2_1G50680 or ATAre_2_3G35700 | -
phytyl ester synthase | [FA0706] 18:0-acp [Stearoyl-(acyl-carrier-protein)] [chloroplast] + [GL0201] DG(18:3(9Z,12Z,15Z)/18:3(9Z,12Z,15Z)) [chloroplastMembrane] → holo-[acyl-carrier-protein] [chloroplast] + [GL0301] TG(18:3(9Z,12Z,15Z)/18:3(9Z,12Z,15Z)/18:0) [plastoglobuli] | several | 2.3.1.- | ATAre_2_1G50680 or ATAre_2_3G35700 | -
phytyl ester synthase | [FA0706] 18:1(9Z)-acp [Oleoyl-(acyl-carrier-protein)] [chloroplast] + [GL0201] DG(16:0/16:0) [chloroplastMembrane] → holo-[acyl-carrier-protein] [chloroplast] + [GL0301] TG(16:0_16:0_18:1(9Z)) [plastoglobuli] | several | 2.3.1.- | ATAre_2_1G50680 or ATAre_2_3G35700 | -
phytyl ester synthase | [FA0706] 18:1(9Z)-acp [Oleoyl-(acyl-carrier-protein)] [chloroplast] + [GL0201] DG(16:1(7Z)_16:0) [chloroplastMembrane] → holo-[acyl-carrier-protein] [chloroplast] + [GL0301] TG(16:0_16:1(7Z)_18:1(9Z)) [plastoglobuli] | several | 2.3.1.- | ATAre_2_1G50680 or ATAre_2_3G35700 | -
phytyl ester synthase | [FA0706] 18:1(9Z)-acp [Oleoyl-(acyl-carrier-protein)] [chloroplast] + [GL0201] DG(16:1(7Z)/16:1(7Z)) [chloroplastMembrane] → holo-[acyl-carrier-protein] [chloroplast] + [GL0301] TG(16:1(7Z)_16:1(7Z)_18:1(9Z)) [plastoglobuli] | several | 2.3.1.- | ATAre_2_1G50680 or ATAre_2_3G35700 | -
phytyl ester synthase | [FA0706] 18:1(9Z)-acp [Oleoyl-(acyl-carrier-protein)] [chloroplast] + [GL0201] DG(16:1(7Z)_16:2(7Z,10Z)) [chloroplastMembrane] → holo-[acyl-carrier-protein] [chloroplast] + [GL0301] TG(16:1(7Z)_16:2(7Z,10Z)_18:1(9Z)) [plastoglobuli] | several | 2.3.1.- | ATAre_2_1G50680 or ATAre_2_3G35700 | -
galactolipid galactosyltransferase | [GL0501] MGDG(16:1(7Z)/16:2(7Z,10Z)) + [GL0501] MGDG(18:2(9Z,12Z)_18:3(9Z,12Z,15Z)) → [GL0201] DG(18:2(9Z,12Z)_18:3(9Z,12Z,15Z)) + [GL0501] DGDG(16:1(7Z)_16:2(7Z,10Z)) | chloroplastMembrane | 2.4.1.184 | - | -
phytyl ester synthase | [FA0706] 18:1(9Z)-acp [Oleoyl-(acyl-carrier-protein)] [chloroplast] + [GL0201] DG(18:2(9Z,12Z)_18:3(9Z,12Z,15Z)) [chloroplastMembrane] → holo-[acyl-carrier-protein] [chloroplast] + [GL0301] TG(18:1(9Z)_18:2(9Z,12Z)_18:3(9Z,12Z,15Z)) [plastoglobuli] | several | 2.3.1.- | ATAre_2_1G50680 or ATAre_2_3G35700 | -
phytyl ester synthase | [FA0705] CoA 18:2(9Z,12Z) [Linoleoyl-CoA] [chloroplastMembrane] + [GL0201] DG(18:2(9Z,12Z)_18:3(9Z,12Z,15Z)) [chloroplastMembrane] → Coenzyme A [chloroplast] + [GL0301] TG(18:2(9Z,12Z)_18:2(9Z,12Z)_18:3(9Z,12Z,15Z)) [plastoglobuli] | several | 2.3.1.- | ATAre_2_1G50680 or ATAre_2_3G35700 | -
phytyl ester synthase | [FA0705] CoA 18:3(9Z,12Z,15Z) [Linolenoyl-CoA] [chloroplastMembrane] + [GL0201] DG(18:2(9Z,12Z)_18:3(9Z,12Z,15Z)) [chloroplastMembrane] → Coenzyme A [chloroplast] + [GL0301] TG(18:2(9Z,12Z)_18:3(9Z,12Z,15Z)_18:3(9Z,12Z,15Z)) [plastoglobuli] | several | 2.3.1.- | ATAre_2_1G50680 or ATAre_2_3G35700 | -
phytyl ester synthase | [FA0706] 16:0-acp [Hexadecanoyl-[acyl-carrier-protein]] [chloroplast] + [GL0201] DG(18:2(9Z,12Z)_18:3(9Z,12Z,15Z)) [chloroplastMembrane] → holo-[acyl-carrier-protein] [chloroplast] + [GL0301] TG(16:0_18:2(9Z,12Z)_18:3(9Z,12Z,15Z)) [plastoglobuli] | several | 2.3.1.- | ATAre_2_1G50680 or ATAre_2_3G35700 | -
phytyl ester synthase | [FA0705] CoA 16:1(7Z) [cis-hexadec-7-enoyl-CoA] [chloroplastMembrane] + [GL0201] DG(18:2(9Z,12Z)_18:3(9Z,12Z,15Z)) [chloroplastMembrane] → Coenzyme A [chloroplast] + [GL0301] TG(16:1(7Z)_18:2(9Z,12Z)_18:3(9Z,12Z,15Z)) [plastoglobuli] | several | 2.3.1.- | ATAre_2_1G50680 or ATAre_2_3G35700 | -
phytyl ester synthase | [FA0705] CoA 16:2(7Z,10Z) [(7Z,10Z)-Hexadecadienoyl-CoA] [chloroplastMembrane] + [GL0201] DG(18:2(9Z,12Z)_18:3(9Z,12Z,15Z)) [chloroplastMembrane] → Coenzyme A [chloroplast] + [GL0301] TG(16:2(7Z,10Z)_18:2(9Z,12Z)_18:3(9Z,12Z,15Z)) [plastoglobuli] | several | 2.3.1.- | ATAre_2_1G50680 or ATAre_2_3G35700 | -
phytyl ester synthase | [FA0705] CoA 16:3(7Z,10Z,13Z) [(7Z,10Z,13Z)-Hexadecatrienoyl-CoA] [chloroplastMembrane] + [GL0201] DG(18:2(9Z,12Z)_18:3(9Z,12Z,15Z)) [chloroplastMembrane] → Coenzyme A [chloroplast] + [GL0301] TG(16:3(7Z,10Z,13Z)_18:2(9Z,12Z)_18:3(9Z,12Z,15Z)) [plastoglobuli] | several | 2.3.1.- | ATAre_2_1G50680 or ATAre_2_3G35700 | -
phytyl ester synthase | [FA0706] 18:0-acp [Stearoyl-(acyl-carrier-protein)] [chloroplast] + [GL0201] DG(18:2(9Z,12Z)_18:3(9Z,12Z,15Z)) [chloroplastMembrane] → holo-[acyl-carrier-protein] [chloroplast] + [GL0301] TG(18:2(9Z,12Z)/18:3(9Z,12Z,15Z)/18:0) [plastoglobuli] | several | 2.3.1.- | ATAre_2_1G50680 or ATAre_2_3G35700 | -
galactolipid galactosyltransferase | [GL0501] MGDG(18:2(9Z,12Z)/18:2(9Z,12Z)) + [GL0501] MGDG(18:2(9Z,12Z)_18:3(9Z,12Z,15Z)) → [GL0201] DG(18:2(9Z,12Z)_18:3(9Z,12Z,15Z)) + [GL0501] DGDG(18:2(9Z,12Z)/18:2(9Z,12Z)) | chloroplastMembrane | 2.4.1.184 | - | -